One subsystem of iECD_1391 (pascalaldo/bigg_models_data), a genome-scale metabolic model of an organism or community that the file does not name: 141 reactions and 78 genes.

reaction | equation | compartment | EC | gene rule | PMID
2',3'-cyclic-nucleotide phosphodiesterase (UMP) (periplasm) | 2',3'-Cyclic UMP + H2O => H+ + 3'-UMP | periplasm | 3.1.4.16 | ECD_04085 | -
3'-nucleotidase (UMP) (periplasm) | H2O + 3'-UMP => Phosphate + Uridine | periplasm | 3.1.3.6 | ECD_04085 | -
2',3'-cyclic-nucleotide phosphodiesterase (CMP) (periplasm) | H2O + 2',3'-Cyclic CMP => H+ + 3'-cmp | periplasm | 3.1.4.16 | ECD_04085 | -
3'-nucleotidase (CMP) (periplasm) | H2O + 3'-cmp => Phosphate + Cytidine | periplasm | 3.1.3.6 | ECD_04085 | -
2',3'-cyclic-nucleotide phosphodiesterase (AMP) (periplasm) | 2',3'-Cyclic AMP + H2O => H+ + 3'-AMP | periplasm | 3.1.4.16 | ECD_04085 | -
3'-nucleotidase (AMP) (periplasm) | 3'-AMP + H2O => Phosphate + Adenosine | periplasm | 3.1.3.6 | ECD_04085 | -
2',3'-cyclic-nucleotide phosphodiesterase (GMP) (periplasm) | 2',3'-Cyclic GMP + H2O => H+ + 3'-GMP | periplasm | 3.1.4.16 | ECD_04085 | -
3'-nucleotidase (GMP) (periplasm) | 3'-GMP + H2O => Guanosine + Phosphate | periplasm | 3.1.3.6 | ECD_04085 | -
adenylate kinase | AMP + ATP <=> 2 ADP | cytosol | 2.7.4.3 | ECD_00425 | -
adentylate kinase (GTP) | AMP + GTP <=> ADP + GDP | cytosol | 2.7.4.10, 2.7.4.4 | ECD_00425 | -
adenylate cyclase | ATP => Diphosphate + cAMP | cytosol | 4.6.1.1 | ECD_03681 | -
3',5'-cyclic-nucleotide phosphodiesterase | H2O + cAMP => H+ + AMP | cytosol | 3.1.4.17, 3.1.4.53 | ECD_01447 | -
ADPribose diphosphatase | H2O + ADPribose => AMP + alpha-D-Ribose 5-phosphate + 2 H+ | cytosol | 3.6.1.13 | ECD_03249 or ECD_02906 | -
AMP nucleosidase | H2O + AMP => alpha-D-Ribose 5-phosphate + Adenine | cytosol | 3.2.2.4 | ECD_01894 | -
adenine deaminase | H2O + H+ + Adenine => Ammonium + Hypoxanthine | cytosol | 3.5.4.2 | ECD_03549 | -
hypoxanthine dehydrogenase | H2O + Nicotinamide adenine dinucleotide + Hypoxanthine => Nicotinamide adenine dinucleotide - reduced + H+ + Xanthine | cytosol | 1.17.1.4 | ECD_02699 and ECD_02700 and ECD_02701 | -
xanthine dehydrogenase | H2O + Nicotinamide adenine dinucleotide + Xanthine => Nicotinamide adenine dinucleotide - reduced + H+ + Urate | cytosol | 1.17.1.4 | ECD_02699 and ECD_02700 and ECD_02701 | -
xanthine phosphoribosyltransferase | 5-Phospho-alpha-D-ribose 1-diphosphate + Xanthine => Diphosphate + Xanthosine 5'-phosphate | cytosol | 2.4.2.22, 2.4.2.8 | ECD_00233 | -
5'-nucleotidase (XMP) | H2O + Xanthosine 5'-phosphate => Xanthosine + Phosphate | cytosol | 3.1.3.5 | ECD_02594 | -
Xanthosine hydrolase | Xanthosine + H2O => Xanthine + D-Ribose | cytosol | 3.2.2.1 | ECD_00034 | -
purine nucleoside phosphorylase Xanthosine | Xanthosine + Phosphate <=> alpha-D-Ribose 1-phosphate + Xanthine | cytosol | 2.4.2.-, 2.4.2.1 | xapA | -
purine-nucleoside phosphorylase (Adenosine) | Adenosine + Phosphate <=> alpha-D-Ribose 1-phosphate + Adenine | cytosol | 2.4.2.1 | ECD_04260 | -
adenine phosphoribosyltransferase | 5-Phospho-alpha-D-ribose 1-diphosphate + Adenine => AMP + Diphosphate | cytosol | 2.4.2.7, 2.4.2.8 | ECD_00420 | -
purine-nucleoside phosphorylase (Deoxyadenosine) | Phosphate + Deoxyadenosine <=> 2-Deoxy-D-ribose 1-phosphate + Adenine | cytosol | 2.4.2.1 | ECD_04260 | -
deoxyuridine phosphorylase | Deoxyuridine + Phosphate <=> Uracil + 2-Deoxy-D-ribose 1-phosphate | cytosol | 2.4.2.1, 2.4.2.2, 2.4.2.3 | ECD_04258 or ECD_04260 | -
purine-nucleoside phosphorylase (Deoxyguanosine) | Deoxyguanosine + Phosphate <=> Guanine + 2-Deoxy-D-ribose 1-phosphate | cytosol | 2.4.2.1, 2.4.2.4 | ECD_04260 | -
purine-nucleoside phosphorylase (Deoxyinosine) | Phosphate + Deoxyinosine <=> Hypoxanthine + 2-Deoxy-D-ribose 1-phosphate | cytosol | 2.4.2.1, 2.4.2.4 | ECD_04260 | -
thymidine phosphorylase | Thymidine + Phosphate <=> 2-Deoxy-D-ribose 1-phosphate + Thymine | cytosol | 2.4.2.2, 2.4.2.4 | ECD_04258 | -
hypoxanthine phosphoribosyltransferase (Hypoxanthine) | Hypoxanthine + 5-Phospho-alpha-D-ribose 1-diphosphate => Diphosphate + IMP | cytosol | 2.4.2.8 | ECD_00233 or ECD_00124 | -
5'-nucleotidase (IMP) | H2O + IMP => Inosine + Phosphate | cytosol | 3.1.3.5, 3.1.3.99 | ECD_02594 | -
Inosine hydrolase | H2O + Inosine => Hypoxanthine + D-Ribose | cytosol | 3.2.2.1, 3.2.2.2, 3.2.2.8 | ECD_00034 | -
purine-nucleoside phosphorylase (Inosine) | Inosine + Phosphate <=> Hypoxanthine + alpha-D-Ribose 1-phosphate | cytosol | 2.4.2.1, 2.4.2.15 | ECD_04260 | -
purine-nucleoside phosphorylase (Guanosine) | Guanosine + Phosphate <=> Guanine + alpha-D-Ribose 1-phosphate | cytosol | 2.4.2.1, 2.4.2.15 | ECD_04260 | -
guanine deaminase | Guanine + H+ + H2O => Ammonium + Xanthine | cytosol | 3.5.4.3 | ECD_02716 | -
guanine phosphoribosyltransferase | 5-Phospho-alpha-D-ribose 1-diphosphate + Guanine => GMP + Diphosphate | cytosol | 2.4.2.22, 2.4.2.7, 2.4.2.8 | ECD_00233 or ECD_00124 | -
guanylate kinase (GMP:ATP) | GMP + ATP <=> GDP + ADP | cytosol | 2.7.4.8 | ECD_03505 | -
5'-nucleotidase (GMP) | H2O + GMP => Guanosine + Phosphate | cytosol | 3.1.3.5 | ECD_02594 | -
guanosine kinase | ATP + Guanosine => H+ + ADP + GMP | cytosol | 2.7.1.73 | ECD_00428 | -
pyrimidine-nucleoside phosphorylase (uracil) | Uridine + Phosphate <=> Uracil + alpha-D-Ribose 1-phosphate | cytosol | 2.4.2.2, 2.4.2.3 | ECD_03718 | -
dihydrouracil dehydrogenase (NAD) | Nicotinamide adenine dinucleotide + 5,6-dihydrouracil <=> Nicotinamide adenine dinucleotide - reduced + Uracil + H+ | cytosol | 1.3.1.1 | ECD_02076 and ECD_02075 | -
pyrimidine oxygenase | Nicotinamide adenine dinucleotide - reduced + Uracil + H+ + O2 => Nicotinamide adenine dinucleotide + Ureidoacrylate peracid | cytosol | - | ECD_01015 and ECD_01010 | -
peroxyureidoacrylate hydrolase | H2O + Ureidoacrylate peracid => Carbamate + H+ + Peroxyaminoacrylate | cytosol | 3.5.1.110 | ECD_01014 | -
carbamate deaminase | Carbamate + 2 H+ => CO2 + Ammonium | cytosol | 3.5.1.110, 4.2.1.104 | none (spontaneous) | -
peroxyaminoacrylate reductase | Nicotinamide adenine dinucleotide - reduced + Peroxyaminoacrylate => H2O + Nicotinamide adenine dinucleotide + 3-Aminoacrylate | cytosol | - | ECD_01013 | -
3-aminoacrylate hydrolase | H2O + H+ + 3-Aminoacrylate => Malonate semialdehyde + Ammonium | cytosol | 3.5.1.- | ECD_01012 | -
malonic semialdehyde reductase | Malonate semialdehyde + H+ + Nicotinamide adenine dinucleotide phosphate - reduced => Nicotinamide adenine dinucleotide phosphate + 3-Hydroxypropanoate | cytosol | 1.1.1.-, 1.1.1.298 | ECD_01011 or ECD_01498 | -
uracil phosphoribosyltransferase | Uracil + 5-Phospho-alpha-D-ribose 1-diphosphate => UMP + Diphosphate | cytosol | 2.4.2.9 | ECD_02390 | -
5'-nucleotidase (UMP) | H2O + UMP => Uridine + Phosphate | cytosol | 3.1.3.5 | ECD_02594 or ECD_04249 | -
uridine kinase (GTP:Uridine) | Uridine + GTP => UMP + H+ + GDP | cytosol | 2.7.1.48 | ECD_01972 | -
UMP kinase | ATP + UMP <=> UDP + ADP | cytosol | 2.7.4.14, 2.7.4.22, 2.7.4.4 | ECD_00914 or ECD_00169 | -
insosine kinase | Inosine + ATP => H+ + ADP + IMP | cytosol | 2.7.1.73 | ECD_00428 | -
Ap4A synthetase | H+ + 2 ATP => P1,P4-Bis(5'-adenosyl) tetraphosphate + Diphosphate | cytosol | 2.7.7 | ECD_04000 | -
Ap4A hydrolase | H2O + P1,P4-Bis(5'-adenosyl) tetraphosphate => 2 H+ + 2 ADP | cytosol | 3.6.1.41 | ECD_00053 | -
Ap5A hydrolase | H2O + P1,P5-Bis(5'-adenosyl) pentaphosphate => 2 H+ + ADP + ATP | cytosol | 3.6.1.61 | ECD_00053 | -
ATP amine hydrolysis (spontaneous) | H2O + H+ + ATP => ITP + Ammonium | cytosol | 3.5.4.17, 3.5.4.18 | none (spontaneous) | -
adentylate kinase (ITP) | AMP + ITP <=> IDP + ADP | cytosol | - | ECD_00425 | -
nucleoside-triphosphatase (ITP) | H2O + ITP => IDP + H+ + Phosphate | cytosol | 3.6.1, 3.6.1.5 | ECD_04031 or ECD_04270 | -
Nucleoside triphosphate pyrophosphorylase (itp) | H2O + ITP => H+ + Diphosphate + IMP | cytosol | 3.6.1.-, 3.6.1.8, 3.6.1.9 | ECD_02784 | -
CMP nucleosidase | CMP + H2O => alpha-D-Ribose 5-phosphate + Cytosine | cytosol | 3.2.2.10 | - | -
Cytosine deaminase | H2O + Cytosine + H+ => Uracil + Ammonium | cytosol | 3.5.4.1 | ECD_00291 | -
cytidylate kinase (CMP) | ATP + CMP <=> ADP + CDP | cytosol | 2.7.4.14, 2.7.4.25 | ECD_00914 | -
nucleoside-diphosphate kinase (ATP:CDP) | ATP + CDP <=> ADP + CTP | cytosol | 2.7.4.6 | ECD_02410 or ECD_00425 | -
nucleoside-triphosphatase (CTP) | H2O + CTP => H+ + CDP + Phosphate | cytosol | 3.6.1.15, 3.6.1.5 | ECD_04031 | -
ribonucleoside-diphosphate reductase (CDP) | Reduced thioredoxin + CDP => H2O + dCDP + Oxidized thioredoxin | cytosol | 1.17.4.1 | ((ECD_02160 and ECD_02161) and ECD_03659) or ((ECD_02160 and ECD_02161) and ECD_02476) | -
cytidylate kinase (dCMP) | ATP + dCMP <=> ADP + dCDP | cytosol | 2.7.4.13, 2.7.4.14, 2.7.4.25 | ECD_00914 | -
nucleoside-diphosphate kinase (ATP:dCDP) | ATP + dCDP <=> dCTP + ADP | cytosol | 2.7.4.6 | ECD_00425 or ECD_02410 | -
dCTP deaminase | H2O + dCTP + H+ => dUTP + Ammonium | cytosol | 3.5.4.13 | ECD_01971 | -
dUTP diphosphatase | H2O + dUTP => dUMP + H+ + Diphosphate | cytosol | 3.6.1.-, 3.6.1.23, 3.6.1.9 | ECD_03497 or ECD_02177 | -
5'-nucleotidase (dUMP) | H2O + dUMP => Deoxyuridine + Phosphate | cytosol | 3.1.3.5, 3.1.3.89 | ECD_02216 or ECD_02594 or ECD_04249 | -
deoxyuridine kinase (ATP:Deoxyuridine) | Deoxyuridine + ATP => H+ + ADP + dUMP | cytosol | 2.7.1.145, 2.7.1.21 | ECD_01214 | -
thymidylate synthase | 5,10-Methylenetetrahydrofolate + dUMP => dTMP + 7,8-Dihydrofolate | cytosol | 2.1.1.45 | ECD_02675 | -
dTMP kinase | dTMP + ATP <=> ADP + dTDP | cytosol | 2.7.4.12, 2.7.4.13, 2.7.4.9 | ECD_01094 | -
nucleoside-diphosphate kinase (ATP:dTDP) | ATP + dTDP <=> ADP + dTTP | cytosol | 2.7.4.6 | ECD_00425 or ECD_02410 | -
Nucleoside triphosphate pyrophosphorylase (dttp) | H2O + dTTP => H+ + dTMP + Diphosphate | cytosol | 3.6.1.19, 3.6.1.9 | ECD_02626 or ECD_02177 | -
5'-nucleotidase (dTMP) | dTMP + H2O => Thymidine + Phosphate | cytosol | 3.1.3.35, 3.1.3.5, 3.1.3.89 | ECD_02216 or ECD_02594 or ECD_04249 | -
thymidine kinase (ATP:thymidine) | Thymidine + ATP => H+ + dTMP + ADP | cytosol | 2.7.1.145, 2.7.1.21 | ECD_01214 | -
uridylate kinase dUMP | ATP + dUMP <=> dUDP + ADP | cytosol | 2.7.4.13, 2.7.4.4, 2.7.4.9 | ECD_00169 | -
nucleoside-diphosphate kinase (ATP:dUDP) | dUDP + ATP <=> dUTP + ADP | cytosol | 2.7.4.6 | ECD_02410 or ECD_00425 | -
Nucleoside triphosphate pyrophosphorylase (dctp) | H2O + dCTP => H+ + Diphosphate + dCMP | cytosol | 3.6.1.12, 3.6.1.65, 3.6.1.9 | ECD_02626 or ECD_02177 or ECD_01728 | -
5'-nucleotidase (dCMP) | H2O + dCMP => Deoxycytidine + Phosphate | cytosol | 3.1.3.5, 3.1.3.89 | ECD_02594 or ECD_02216 | -
deoxycytidine deaminase | H+ + H2O + Deoxycytidine => Deoxyuridine + Ammonium | cytosol | 3.5.4.5 | ECD_02072 | -
ribonucleoside-diphosphate reductase (CDP) (glutaredoxin) | glutaredoxin (reduced) + CDP => H2O + dCDP + glutaredoxin (oxidized) | cytosol | - | (ECD_00854 and (ECD_02531 and ECD_02532)) or (ECD_03468 and (ECD_02531 and ECD_02532)) or (ECD_01624 and (ECD_02531 and ECD_02532)) or (ECD_01060 and (ECD_02531 and ECD_02532)) | -
Nucleoside triphosphate pyrophosphorylase (ctp) | H2O + CTP => H+ + Diphosphate + CMP | cytosol | 3.6.1.65, 3.6.1.8, 3.6.1.9 | ECD_01728 or ECD_02626 | -
ribonucleoside-triphosphate reductase (CTP) (flavodoxin) | 2 H+ + CTP + 2 Flavodoxin reduced => H2O + dCTP + 2 flavodoxin semi oxidized | cytosol | - | (ECD_00641 and ECD_03809 and ECD_04106 and ECD_04105) or (ECD_02727 and ECD_03809 and ECD_04106 and ECD_04105) or (ECD_00641 and ECD_04106) or (ECD_02727 and ECD_04106) | -
Gp4G hydrolase | H2O + P1,P4-Bis(5'-guanosyl) tetraphosphate => 2 H+ + 2 GDP | cytosol | - | ECD_00053 | -
GTP amine hydrolysis (spontaneous) | H2O + H+ + GTP => Ammonium + XTP | cytosol | - | none (spontaneous) | -
nucleoside-triphosphatase (XTP) | H2O + XTP => H+ + XDP + Phosphate | cytosol | 3.6.1 | ECD_04270 | -
Nucleoside triphosphate pyrophosphorylase (xtp) | H2O + XTP => H+ + Diphosphate + Xanthosine 5'-phosphate | cytosol | 3.6.1.-, 3.6.1.66 | ECD_02784 | -
guanylate cyclase | GTP => 3',5'-Cyclic GMP + Diphosphate | cytosol | 4.6.1.1, 4.6.1.2 | - | -
3',5'-cyclic-nucleotide phosphodiesterase | H2O + 3',5'-Cyclic GMP => H+ + GMP | cytosol | 3.1.4.17, 3.1.4.35 | ECD_01447 | -
nucleoside-diphosphate kinase (ATP:GDP) | ATP + GDP <=> ADP + GTP | cytosol | 2.7.4.6 | ECD_00425 or ECD_02410 | -
nucleoside-diphosphate kinase (ATP:UDP) | UDP + ATP <=> ADP + UTP | cytosol | 2.7.4.6 | ECD_00425 or ECD_02410 | -
Nucleoside triphosphate pyrophosphorylase (utp) | H2O + UTP => H+ + UMP + Diphosphate | cytosol | 3.6.1.8, 3.6.1.9 | ECD_02626 | -
ribonucleoside-triphosphate reductase (UTP) (flavodoxin) | 2 Flavodoxin reduced + UTP + 2 H+ => H2O + dUTP + 2 flavodoxin semi oxidized | cytosol | - | (ECD_00641 and ECD_03809 and ECD_04106 and ECD_04105) or (ECD_02727 and ECD_03809 and ECD_04106 and ECD_04105) or (ECD_00641 and ECD_04106) or (ECD_02727 and ECD_04106) | -
nicotinate-nucleotide adenylyltransferase | H+ + ATP + Nicotinate D-ribonucleotide <=> Deamino-NAD+ + Diphosphate | cytosol | 2.7.7.1, 2.7.7.18 | ECD_00608 | -
5'-nucleotidase (XMP) | Xanthosine 5'-phosphate + H2O => Phosphate + Xanthosine | periplasm | 3.1.3.5 | ECD_00431 or ECD_03927 | -
5'-nucleotidase (IMP) | IMP + H2O => Inosine + Phosphate | periplasm | 3.1.3.5, 3.1.3.99 | ECD_00431 or ECD_03927 | -
5'-nucleotidase (dIMP) (periplasm) | H2O + dIMP => Phosphate + Deoxyinosine | periplasm | - | ECD_00431 or ECD_03927 | -
5'-nucleotidase (dUMP) | dUMP + H2O => Phosphate + Deoxyuridine | periplasm | 3.1.3.5, 3.1.3.89 | ECD_00431 or ECD_03927 | -
5'-nucleotidase (UMP) | UMP + H2O => Phosphate + Uridine | periplasm | 3.1.3.5 | ECD_00431 or ECD_03927 | -
5'-nucleotidase (dCMP) | dCMP + H2O => Deoxycytidine + Phosphate | periplasm | 3.1.3.5, 3.1.3.89 | ECD_00431 or ECD_03927 | -
5'-nucleotidase (CMP) | CMP + H2O => Cytidine + Phosphate | cytosol | 3.1.3.5, 3.1.3.91 | ECD_02594 | -
cytidine deaminase | H2O + H+ + Cytidine => Ammonium + Uridine | cytosol | 3.5.4.5 | ECD_02072 | -
cytidine kinase (GTP) | Cytidine + GTP => H+ + GDP + CMP | cytosol | 2.7.1.213, 2.7.1.48 | ECD_01972 | -
5'-nucleotidase (CMP) | H2O + CMP => Phosphate + Cytidine | periplasm | 3.1.3.5, 3.1.3.91 | ECD_00431 or ECD_03927 | -
5'-nucleotidase (dTMP) | H2O + dTMP => Thymidine + Phosphate | periplasm | 3.1.3.35, 3.1.3.5, 3.1.3.89 | ECD_00431 or ECD_03927 | -
5'-nucleotidase (dAMP) | H2O + dAMP => Deoxyadenosine + Phosphate | periplasm | 3.1.3.5, 3.1.3.89 | ECD_00431 or ECD_03927 | -
5'-nucleotidase (AMP) | H2O + AMP => Adenosine + Phosphate | cytosol | 3.1.3.5 | ECD_02594 | -
Adenosine deaminase | H2O + Adenosine + H+ => Inosine + Ammonium | cytosol | 3.5.4.4 | ECD_01592 | -
adenosine kinase | ATP + Adenosine => H+ + AMP + ADP | cytosol | 2.7.1.20, 2.7.1.74 | ECD_00425 | -
5'-nucleotidase (AMP) | H2O + AMP => Phosphate + Adenosine | periplasm | 3.1.3.5 | ECD_00431 or ECD_03927 | -
5'-nucleotidase (dGMP) | H2O + dGMP => Deoxyguanosine + Phosphate | periplasm | 3.1.3.5, 3.1.3.89 | ECD_00431 or ECD_03927 | -
5'-nucleotidase (GMP) | H2O + GMP => Guanosine + Phosphate | periplasm | 3.1.3.5 | ECD_00431 or ECD_03927 | -
nucleoside-triphosphatase (ATP) | H2O + ATP => H+ + ADP + Phosphate | cytosol | 3.6.1.15, 3.6.1.3, 3.6.1.5 | ECD_00616 or ECD_04031 | -
nucleoside-triphosphatase (GTP) | H2O + GTP => H+ + Phosphate + GDP | cytosol | 3.6.1.15, 3.6.1.5, 3.6.5.1 | ECD_04031 | -
nucleoside-triphosphatase (GTP) (periplasm) | H2O + GTP => GDP + H+ + Phosphate | periplasm | 3.6.1.15, 3.6.1.5, 3.6.5.1 | ECD_00983 | -
Nucleoside triphosphate pyrophosphorylase (gtp) | H2O + GTP => H+ + GMP + Diphosphate | cytosol | 3.6.1.-, 3.6.1.8, 3.6.1.9 | ECD_00100 or ECD_02626 | -
Nucleoside triphosphate pyrophosphorylase (atp) | H2O + ATP => H+ + AMP + Diphosphate | cytosol | 3.6.1.8, 3.6.1.9 | ECD_02626 | -
Nucleoside triphosphate tripolyhydrolase | H2O + GTP => Inorganic triphosphate + Guanosine | cytosol | - | ECD_00159 | -
ribonucleoside-diphosphate reductase (ADP) | ADP + Reduced thioredoxin => H2O + Oxidized thioredoxin + dADP | cytosol | 1.17.4.1 | ((ECD_02160 and ECD_02161) and ECD_02476) or ((ECD_02160 and ECD_02161) and ECD_03659) | -
deoxyadenylate kinase | dAMP + ATP <=> ADP + dADP | cytosol | 2.7.4.11, 2.7.4.13, 2.7.4.3 | ECD_00425 | -
nucleoside-diphosphate kinase (ATP:dADP) | dADP + ATP <=> dATP + ADP | cytosol | 2.7.4.6 | ECD_00425 or ECD_02410 | -
dATP amine hydrolysis (spontaneous) | H2O + H+ + dATP => Ammonium + dITP | cytosol | - | none (spontaneous) | -
nucleoside-triphosphatase (dITP) | H2O + dITP => dIDP + H+ + Phosphate | cytosol | - | ECD_04270 | -
Nucleoside triphosphate pyrophosphorylase (ditp) | H2O + dITP => H+ + dIMP + Diphosphate | cytosol | 3.6.1.-, 3.6.1.66 | ECD_02784 | -
5'-nucleotidase (dIMP) | H2O + dIMP => Phosphate + Deoxyinosine | cytosol | - | ECD_02216 or ECD_02594 | -
Nucleoside triphosphate pyrophosphorylase (datp) | H2O + dATP => dAMP + H+ + Diphosphate | cytosol | 3.6.1.19, 3.6.1.9 | ECD_02626 or ECD_01836 | -
5'-nucleotidase (dAMP) | dAMP + H2O => Phosphate + Deoxyadenosine | cytosol | 3.1.3.5, 3.1.3.89 | ECD_02216 or ECD_02594 | -
Deoxyadenosine deaminase | H2O + H+ + Deoxyadenosine => Ammonium + Deoxyinosine | cytosol | 3.5.4.4 | ECD_01592 | -
ribonucleoside-diphosphate reductase (ADP) (glutaredoxin) | ADP + glutaredoxin (reduced) => H2O + glutaredoxin (oxidized) + dADP | cytosol | - | (ECD_01060 and (ECD_02531 and ECD_02532)) or (ECD_03468 and (ECD_02531 and ECD_02532)) or (ECD_01624 and (ECD_02531 and ECD_02532)) or (ECD_00854 and (ECD_02531 and ECD_02532)) | -
ribonucleoside-diphosphate reductase (GDP) | GDP + Reduced thioredoxin => H2O + Oxidized thioredoxin + dGDP | cytosol | 1.17.4.1 | ((ECD_02160 and ECD_02161) and ECD_03659) or ((ECD_02160 and ECD_02161) and ECD_02476) | -
deoxyguanylate kinase (dGMP:ATP) | dGMP + ATP <=> ADP + dGDP | cytosol | 2.7.4.12, 2.7.4.13, 2.7.4.8 | ECD_03505 | -
nucleoside-diphosphate kinase (ATP:dGDP) | ATP + dGDP <=> ADP + dGTP | cytosol | 2.7.4.6 | ECD_00425 or ECD_02410 | -
Nucleoside triphosphate pyrophosphorylase (dgtp) | H2O + dGTP => dGMP + H+ + Diphosphate | cytosol | 3.6.1.-, 3.6.1.19, 3.6.1.9 | ECD_00100 or ECD_02626 | -
5'-nucleotidase (dGMP) | H2O + dGMP => Phosphate + Deoxyguanosine | cytosol | 3.1.3.5, 3.1.3.89 | ECD_02216 or ECD_02594 | -
Nucleoside triphosphate tripolyhydrolase | H2O + dGTP => Inorganic triphosphate + Deoxyguanosine | cytosol | 3.1.5.1 | ECD_00159 | -
ribonucleoside-diphosphate reductase (GDP) (glutaredoxin) | GDP + glutaredoxin (reduced) => H2O + glutaredoxin (oxidized) + dGDP | cytosol | - | (ECD_00854 and (ECD_02531 and ECD_02532)) or (ECD_03468 and (ECD_02531 and ECD_02532)) or (ECD_01060 and (ECD_02531 and ECD_02532)) or (ECD_01624 and (ECD_02531 and ECD_02532)) | -
ribonucleoside-diphosphate reductase (UDP) | UDP + Reduced thioredoxin => dUDP + H2O + Oxidized thioredoxin | cytosol | 1.17.4.1 | ((ECD_02160 and ECD_02161) and ECD_03659) or ((ECD_02160 and ECD_02161) and ECD_02476) | -
ribonucleoside-diphosphate reductase (UDP) (glutaredoxin) | UDP + glutaredoxin (reduced) => dUDP + H2O + glutaredoxin (oxidized) | cytosol | - | (ECD_00854 and (ECD_02531 and ECD_02532)) or (ECD_01060 and (ECD_02531 and ECD_02532)) or (ECD_03468 and (ECD_02531 and ECD_02532)) or (ECD_01624 and (ECD_02531 and ECD_02532)) | -
ribonucleoside-triphosphate reductase (ATP) (flavodoxin) | 2 H+ + 2 Flavodoxin reduced + ATP => H2O + dATP + 2 flavodoxin semi oxidized | cytosol | - | (ECD_00641 and ECD_03809 and ECD_04106 and ECD_04105) or (ECD_02727 and ECD_03809 and ECD_04106 and ECD_04105) or (ECD_00641 and ECD_04106) or (ECD_02727 and ECD_04106) | -
ribonucleoside-triphosphate reductase (GTP) (flavodoxin) | GTP + 2 H+ + 2 Flavodoxin reduced => H2O + dGTP + 2 flavodoxin semi oxidized | cytosol | - | (ECD_00641 and ECD_03809 and ECD_04106 and ECD_04105) or (ECD_02727 and ECD_03809 and ECD_04106 and ECD_04105) or (ECD_00641 and ECD_04106) or (ECD_02727 and ECD_04106) | -

Subsystem: Nucleotide Salvage Pathway